1496.5994.PATRIC.KEGGprot.bhi (csbl/cdifficile_diet_interactions): Cyanoamino acid metabolism
Organism: an organism or community that the file does not name
5 reactions and 5 genes.
The model file names no subsystems; reactions are grouped by the subsystem or pathway that their identifiers have in BiGG, VMH, KEGG or MetaCyc, so a group may be only a fragment of its pathway.
Gene identifiers with a prefix, such as now:GBF35_11770, appear to be sequence matches in KEGG and can belong to other species.

1. (R)-Prunasin beta-D-glucohydrolase (rxn15343_c), EC 3.2.1.118
   H2O + (R)-Prunasin <=> Mandelonitrile + ALPHA-D-GLUCOSE  (cytosol)
   Genes: now:GBF35_11770 or noa:BKM31_32915

2. amygdalin beta-glucosidase (rxn15387_c), EC 3.2.1.117
   (R)-Prunasin + ALPHA-D-GLUCOSE <=> (R)-Amygdalin + H2O  (cytosol)
   Genes: now:GBF35_11770 or noa:BKM31_32915

3. (5-Glutamyl)-peptide:amino-acid 5-glutamyltransferase (rxn02791_c), EC 2.3.2.2
   L-3-Cyanoalanine + L-Glutamate <=> gamma-Glutamyl-beta-cyanoalanine + H2O  (cytosol)
   Genes: cdf:CD630_15340

4. alpha-Aminopropiononitrile aminohydrolase (rxn15410_c), EC 3.5.5.1
   alpha-Aminopropiononitrile + 2 H2O + H+ <=> NH3 + D-Alanine  (cytosol)
   Genes: lrs:PX52LOC_04805 or cdf:CD630_28420

5. gamma-Amino-gamma-cyanobutanoate aminohydrolase (rxn15274_c), EC 3.5.5.1
   4-Amino-4-cyanobutanoic acid + 2 H2O <=> D-Glutamate + NH3  (cytosol)
   Genes: lrs:PX52LOC_04805 or cdf:CD630_28420